Starch and sucrose metabolism in Streptococcus agalactiae FSL F2 338
Subsystem of AGORA2 Streptococcus agalactiae FSL F2 338, a genome-scale metabolic model of Streptococcus agalactiae FSL F2 338, version 2.01. It holds 19 reactions and 12 genes.

reaction | equation | compartment | EC | gene rule | PMID
FFSD: beta-fructofuranosidase | Water + Sucrose 6-phosphate => D-Fructose + D-Glucose 6-phosphate | cytosol | 3.2.1.26 | - | -
GLCS1: glycogen synthase (ADPGlc) | ADP alpha-D-glucoside(2-) => ADP + Glycogen + proton | cytosol | 2.4.1.21 | SAG0045_RS0106960 | -
GLCP: glycogen phosphorylase | Glycogen + hydrogenphosphate => D-Glucose 1-phosphate | cytosol | - | glgP or SAG0045_RS0110620 | -
G16BPSi: 3 phospho D glyceroyl phosphate alpha D glucose 1 phosphate 6 phosphotransferase | 3-Phospho-D-glyceroyl phosphate + D-Glucose 1-phosphate => 3-Phospho-D-glycerate + Alpha-D-Glucose 1,6-bisphosphate | cytosol | - | SAG0045_RS0103060 | -
G1PPTi: D Glucose 1 phosphate D glucose 1 phosphate 6 phosphotransferase irreversible | 2 D-Glucose 1-phosphate + proton => Alpha-D-Glucose 1,6-bisphosphate + D-glucose | cytosol | - | WP_017766778.1 | -
S1FBFRCTSLT: Sucrose:sucrose 1F-beta-D-fructosyltransferase | 2 Sucrose <=> 1F-beta-D-Fructosylsucrose + D-glucose | cytosol | - | QOR44_RS01680 or SAG0045_RS0110640 | -
MLTP1: Maltodextrin phosphorylase (maltopentaose) | maltopentaose + hydrogenphosphate <=> D-Glucose 1-phosphate + Maltotetraose | cytosol | 2.4.1.1 | SAG0045_RS0110620 or glgP | -
MLTP2: Maltodextrin phosphorylase (maltohexaose) | Maltohexaose + hydrogenphosphate <=> D-Glucose 1-phosphate + maltopentaose | cytosol | 2.4.1.1 | glgP or SAG0045_RS0110620 | -
MLTP3: Maltodextrin phosphorylase (maltoheptaose) | maltoheptaose + hydrogenphosphate <=> D-Glucose 1-phosphate + Maltohexaose | cytosol | 2.4.1.1 | glgP or SAG0045_RS0110620 | -
AMALT4: Amylomaltase (maltohexaose) | Maltose + Maltohexaose => D-glucose + maltoheptaose | cytosol | 2.4.1.25 | SAG0045_RS0110615 | -
AMALT3: Amylomaltase (maltopentaose) | Maltose + maltopentaose => D-glucose + Maltohexaose | cytosol | 2.4.1.25 | SAG0045_RS0110615 | -
AMALT2: Amylomaltase (maltotetraose) | Maltose + Maltotetraose => D-glucose + maltopentaose | cytosol | 2.4.1.25 | SAG0045_RS0110615 | -
MALT6PH: maltose-6-phosphate hydrolase | Water + Maltose 6-phosphate => D-Glucose 6-phosphate + D-glucose | cytosol | 3.2.1.122 | - | -
MLTG1: Maltodextrin Glucosidase (Maltotriose) | Water + maltotriose => D-glucose + Maltose | cytosol | 3.2.1.20 | - | -
AMALT1: Amylomaltase (maltotriose) | Maltose + maltotriose => D-glucose + Maltotetraose | cytosol | 2.4.1.25 | SAG0045_RS0110615 | -
MALTATr: maltose O-acetyltransferase | Acetyl-CoA + Maltose <=> Acetyl-maltose + Coenzyme A | cytosol | 2.3.1.79 | SAG0045_RS0102365 | -
PULLe: pullulane hydrolysis by alpha-1,6 pullulanase and alpha-amylase | 399 Water + pullulan (n=1200 repeat units, alpha-1,4 and alph-1,6 bounds) => 400 maltotriose | extracellular space | 3.2.1.41 | - | -
TRE6PH: trehalose-6-phosphate hydrolase | Water + alpha,alpha-Trehalose 6-phosphate => D-Glucose 6-phosphate + D-glucose | cytosol | 3.2.1.93 | SAG0045_RS0110165 | -
TREH: Alpha, Alpha-Trehalase | Water + Trehalose => 2 D-glucose | cytosol | 3.2.1.28 | WP_000966712.1 or SAG0045_RS0103555 | -